CoA synthesis in Helicobacter pylori P12
Subsystem of AGORA2 Helicobacter pylori P12, a genome-scale metabolic model of Helicobacter pylori P12, version 2.01. It holds 11 reactions and 10 genes.
Reactions are grouped by the subsystem they have in other AGORA2 strains.

1. acyl-carrier protein synthase, EC 2.7.8.7
   apoprotein + CoA => acyl carrier protein + H+ + adenosine 3,5-bismonophosphate(4-)  (cytoplasm)
   Genes: HPP12_RS04135
   MetaNetX MNXR81542

2. 3-methyl-2-oxobutanoate hydroxymethyltransferase, EC 2.1.2.11
   3-methyl-2-oxobutanoate + H2O + 5,10-Methylenetetrahydrofolate => 2-Dehydropantoate + 5,6,7,8-Tetrahydrofolate  (cytoplasm)
   Genes: 570508.6.408.peg
   MetaNetX MNXR3626

3. 2 dehydropantoate 2 reductase, EC 1.1.1.169
   2-Dehydropantoate + H+ + NADPH <=> NADP+ + (R)-Pantoate  (cytoplasm)
   Genes: WP_001207806.1 or HPP12_RS01695
   MetaNetX MNXR1788

4. pantothenate synthase, EC 6.3.2.1
   beta-alanine + ATP + (R)-Pantoate => AMP + H+ + (R)-Pantothenate + Diphosphate  (cytoplasm)
   Genes: 570508.6.6.peg
   MetaNetX MNXR4088

5. Pantothenate Kinase, EC 2.7.1.33
   ATP + (R)-Pantothenate => D-4-Phosphopantothenate + ADP + H+  (cytoplasm)
   Genes: 570508.6.903_9.peg
   Rhea 16376; KEGG R03018; MetaNetX MNXR103050

6. Phosphopantothenate-Cysteine Ligase, EC 6.3.2.-, 6.3.2.5
   D-4-Phosphopantothenate + ATP + L-cysteine => N-((R)-4-Phosphopantothenoyl)-L-cysteine + AMP + H+ + Diphosphate  (cytoplasm)
   Genes: HPP12_RS04310
   Rhea 25159; KEGG R04230; MetaNetX MNXR103120

7. Phosphopantothenoylcysteine Decarboxylase, EC 4.1.1.36
   N-((R)-4-Phosphopantothenoyl)-L-cysteine + H+ => CO2 + Pantetheine 4-phosphate  (cytoplasm)
   Genes: 570508.6.887.peg
   Rhea 16796; KEGG R03269; MetaNetX MNXR103098

8. Phosphopantetheine Adenylyltransferase (Ec 2.7.7.3)
   ATP + H+ + Pantetheine 4-phosphate => Dephospho-CoA + Diphosphate  (cytoplasm)
   Genes: 570508.6.1531_15.peg
   MetaNetX MNXR4514

9. Dephospho Coenzyme A Kinase, EC 2.7.1.24
   ATP + Dephospho-CoA => ADP + CoA + H+  (cytoplasm)
   Genes: 570508.6.878_12.peg
   Rhea 18248; KEGG R00130; MetaNetX MNXR97762

10. ATP:Pantothenate 4-Phosphotransferase, EC 2.7.1.33
   ATP + pantetheine <=> ADP + H+ + Pantetheine 4-phosphate  (cytoplasm)
   Genes: 570508.6.903_9.peg
   MetaNetX MNXR5843

11. (R)-4-Phosphopantothenate:L-Cysteine Ligase Ec:6.3.2.5
   D-4-Phosphopantothenate + CTP + L-cysteine => N-((R)-4-Phosphopantothenoyl)-L-cysteine + CMP + H+ + Diphosphate  (cytoplasm)
   Genes: 570508.6.887.peg
   MetaNetX MNXR4400

Genes: HPP12_RS04135, 570508.6.878_12.peg, WP_001207806.1, HPP12_RS01695, 570508.6.408.peg, 570508.6.6.peg, 570508.6.903_9.peg, 570508.6.887.peg, HPP12_RS04310, 570508.6.1531_15.peg